Exchange and demand reactions in Arcobacter butzleri RM4018
Subsystem of EMBL GEMs Arcobacter butzleri RM4018, a genome-scale metabolic model of Arcobacter butzleri RM4018. It holds 117 reactions.

Boundary reactions, extracellular space, both ways: H2O; H+; Bicarbonate; 2-Phosphoglycolate; L-Leucine; L-alanine-D-glutamate-meso-2,6-diaminoheptanedioate; 4-Hydroxybenzoate; L-Alanine; Chloride; L-Arabinose; Acetaldehyde; Acetate; Choline; Phosphate; Adenosine; Inosine; Ammonium; L-Malate; D-Alanine; Cys-Gly; N-Acetyl-D-glucosamine(anhydrous)N-Acetylmuramic acid; Fe3+; Ornithine; L-Aspartate; Potassium; Methanol; Butanol; Butyrate (n-C4:0); Benzoate; Calcium; Citrate; Magnesium; Mn2+; Co2+; Zinc; Succinate; Formate; Oxalate; CO2; Core oligosaccharide lipid A; Cu2+; O2; L-Glutamate; Dodecanoate (n-C12:0); D-Lactate; Dimethyl sulfide; Dimethyl sulfoxide; D-Serine; D-Galacturonate; Ethanolamine; Ethanol; H2; Fe2+; Fumarate; Glycerophosphoglycerol; D-Glucuronate; Glycerol 3-phosphate; Glycolate; Glycerol; Guanine; Hydrogen sulfide; Protoheme; 4-Hydroxyphenylacetate; Hypoxanthine; Taurine; L-Isoleucine; Myo-Inositol; KDO(2)-lipid IV(A); L-alanine-L-glutamate; L-Lactate; Two linked disacharide pentapeptide murein units (uncrosslinked, middle of chain); Two disacharide linked murein units, pentapeptide crosslinked tetrapeptide (A2pm->D-ala) (middle of chain); Three disacharide linked murein units (pentapeptide crosslinked tetrapeptide (A2pm->D-ala) tetrapeptide corsslinked tetrapeptide (A2pm->D-ala)) (middle of chain); Two disacharide linked murein units, tetrapeptide corsslinked tetrapeptide (A2pm->D-ala) (middle of chain); Three disacharide linked murein units (tetrapeptide crosslinked tetrapeptide (A2pm->D-ala) & tetrapeptide corsslinked tetrapeptide (A2pm->D-ala)) (middle of chain); Two linked disacharide pentapeptide and tetrapeptide murein units (uncrosslinked, middle of chain); Two linked disacharide tetrapeptide murein units (uncrosslinked, middle of chain); Two linked disacharide tetrapeptide and tripeptide murein units (uncrosslinked, middle of chain); Two linked disacharide pentapeptide and tripeptide murein units (uncrosslinked, middle of chain); Molybdate; Undecaprenyl diphosphate; Nitrous oxide; Nitrite; Nitrate; Nitric oxide; Uridine; (O16 antigen)x4 core oligosaccharide lipid A; Oxaloacetate; Octanoate (n-C8:0); Orotate; Phenylacetic acid; Propionate (n-C3:0); Phenylpropanoate; D-O-Phosphoserine; Putrescine; Pyruvate; Sulfate; L-Valine; Spermidine; Urea; Sulfite; Sulfur; L-tartrate; Thymidine; Trimethylamine; Trimethylamine N-oxide; Toluene; Thiosulfate; Tetradecenoate (n-C14:1); Undecaprenyl phosphate.
Boundary reactions, cytosol, leaves the system: 2-Octaprenyl-6-hydroxyphenol; P-Cresol; 5'-deoxyribose; 4-hydroxy-5-methyl-3(2H)-furanone; Lipoate (protein bound); Molybdate; Siroheme.